One subsystem of blankName (saracardoso/Metabolic_Models), a genome-scale metabolic model of Homo sapiens: 4034 reactions and 586 genes (part 3 of 20).

reaction | equation | compartment | EC | gene rule | PMID
MAR03950 | 5,10-methylene-THF [cytosol] -> 5,10-methylene-THF [mitochondria] | several | - | - | - Closed in the default model.
Transport by ABCa11 into Extracellular Space | 5,10-methylene-THF [cytosol] + ATP [cytosol] + H2O [cytosol] -> ADP [cytosol] + H+ [cytosol] + Pi [cytosol] + 5,10-methylene-THF [extracellular] | several | - | ABCB4 or ABCC2 or ABCC1 or ABCC5 or ABCG2 or ABCC11 or ABCC4 | 21568705 Closed in the default model.
Transport by Pcet into Extracellular Space | H+ [extracellular] + 5,10-methylene-THF [extracellular] -> 5,10-methylene-THF [cytosol] + H+ [cytosol] | several | - | SLC46A1 | 24653705, 23609145 Closed in the default model.
Transport by Folr into Extracellular Space | 5,10-methylene-THF [extracellular] -> 5,10-methylene-THF [cytosol] | several | 3.6.3.44 | FOLR1 or FOLR3 or FOLR2 | 21568705
MAR07687 | 3 hydroxide [extracellular] + thiamin-PPP [cytosol] -> 3 hydroxide [cytosol] + thiamin-PPP [extracellular] | several | - | SLC19A1 | 9602167 Closed in the default model.
Tetrahydrofolate Transport via Anion Antiport | H2O [cytosol] + THF [extracellular] -> H2O [extracellular] + THF [cytosol] | several | - | SLC19A1 | 11375437, 14770311 Closed in the default model.
MAR03952 | THF [cytosol] <-> THF [mitochondria] | several | - | - | -
MAR08134 | THF [cytosol] <-> THF [lysosome] | several | - | - | -
Thiamine Monophosphate Transport in via Anion Antiport | H2O [cytosol] + thiamin-P [extracellular] <-> H2O [extracellular] + thiamin-P [cytosol] | several | - | SLC19A1 | 10542220, 14770311
Thiamine Monophosphate Transport, Mitochondrial | H2O [mitochondria] + thiamin-P [cytosol] -> H2O [cytosol] + thiamin-P [mitochondria] | several | - | - | 12014993, 9755848 Closed in the default model.
MAR06524 | chloride [extracellular] + Na+ [extracellular] -> chloride [cytosol] + Na+ [cytosol] | several | - | SLC12A3 | - Closed in the default model.
MAR06525 | chloride [extracellular] + HCO3- [cytosol] -> chloride [cytosol] + HCO3- [extracellular] | several | - | SLC4A1 or CELSR3 or SLC26A4 or SLC26A3 or SLC4A9 or SLC4A3 or SLC4A2 | - Closed in the default model.
MAR06526 | 2 chloride [extracellular] + Na+ [extracellular] + NH4+ [extracellular] -> 2 chloride [cytosol] + Na+ [cytosol] + NH4+ [cytosol] | several | - | SLC12A2 or SLC12A1 | -
MAR06527 | chloride [extracellular] + NH4+ [extracellular] -> chloride [cytosol] + NH4+ [cytosol] | several | - | SLC12A7 or SLC12A4 or SLC12A6 | -
MAR06529 | chloride [extracellular] + 2 formate [cytosol] -> chloride [cytosol] + 2 formate [extracellular] | several | - | SLC26A4 | - Closed in the default model.
MAR06031 | acetate [cytosol] + formate [extracellular] -> acetate [extracellular] + formate [cytosol] | several | - | SLC16A8 or SLC16A6 or SLC16A7 or SLC16A3 or SLC16A1 or SLC16A4 or SLC16A5 | 12739169 Closed in the default model.
MAR04935 | acetate [extracellular] + H+ [extracellular] -> acetate [cytosol] + H+ [cytosol] | several | - | SLC16A8 or SLC16A6 or SLC16A7 or SLC16A3 or SLC16A1 or SLC16A4 or SLC16A5 | 12107270, 12739169, 12829793, 17173541, 17245649, 18305372, 18375207, 8476015, 8557697, 9651205, 9786900 Closed in the default model.
MAR06015 | acetate [cytosol] + pyruvate [extracellular] -> acetate [extracellular] + pyruvate [cytosol] | several | - | SLC16A8 or SLC16A6 or SLC16A7 or SLC16A3 or SLC16A1 or SLC16A4 or SLC16A5 | 12739169 Closed in the default model.
MAR06033 | acetate [extracellular] + L-lactate [cytosol] -> acetate [cytosol] + L-lactate [extracellular] | several | - | SLC16A8 or SLC16A6 or SLC16A7 or SLC16A3 or SLC16A1 or SLC16A4 or SLC16A5 | 12739169 Closed in the default model.
MAR06032 | acetate [cytosol] + propanoate [extracellular] -> acetate [extracellular] + propanoate [cytosol] | several | - | SLC16A8 or SLC16A6 or SLC16A7 or SLC16A3 or SLC16A1 or SLC16A4 or SLC16A5 | 12739169 Closed in the default model.
MAR06036 | (R)-3-hydroxybutanoate [cytosol] + acetate [extracellular] -> (R)-3-hydroxybutanoate [extracellular] + acetate [cytosol] | several | - | SLC16A8 or SLC16A6 or SLC16A7 or SLC16A3 or SLC16A1 or SLC16A4 or SLC16A5 | 12739169 Closed in the default model.
MAR06034 | acetate [cytosol] + butyrate [extracellular] -> acetate [extracellular] + butyrate [cytosol] | several | - | SLC16A8 or SLC16A6 or SLC16A7 or SLC16A3 or SLC16A1 or SLC16A4 or SLC16A5 | 12739169 Closed in the default model.
MAR06051 | butyrate [cytosol] + retinoate [extracellular] -> butyrate [extracellular] + retinoate [cytosol] | several | - | SLC16A8 or SLC16A6 or SLC16A7 or SLC16A3 or SLC16A1 or SLC16A4 or SLC16A5 | 12739169 Closed in the default model.
MAR06048 | butyrate [extracellular] + L-lactate [cytosol] -> butyrate [cytosol] + L-lactate [extracellular] | several | - | SLC16A8 or SLC16A6 or SLC16A7 or SLC16A3 or SLC16A1 or SLC16A4 or SLC16A5 | 12739169 Closed in the default model.
Butyrate Mitochondrial Transport via Proton Symport, Reversible | butyrate [cytosol] + H+ [cytosol] <-> H+ [mitochondria] + butyrate [mitochondria] | several | - | SLC16A1 | -
Butyrate Transport by Smct1 | butyrate [extracellular] + Na+ [extracellular] <-> butyrate [cytosol] + Na+ [cytosol] | several | - | SLC5A8 | -
Butyrate Transport via Proton Symport, Reversible | butyrate [extracellular] + H+ [extracellular] <-> butyrate [cytosol] + H+ [cytosol] | several | - | SLC16A1 | 10510291, 11827462, 12739169, 7835905, 8476015, 9508842, 9649795, 9824713
MAR05998 | H+ [extracellular] + L-lactate [extracellular] -> H+ [cytosol] + L-lactate [cytosol] | several | - | SLC16A8 or SLC16A6 or SLC16A7 or SLC16A3 or SLC16A1 or SLC16A4 or SLC16A5 | 12739169, 18305372 Closed in the default model.
MAR06018 | L-lactate [cytosol] + pyruvate [extracellular] -> L-lactate [extracellular] + pyruvate [cytosol] | several | - | SLC16A8 or SLC16A6 or SLC16A7 or SLC16A3 or SLC16A1 or SLC16A4 or SLC16A5 | 12739169 Closed in the default model.
MAR06011 | 2-hydroxybutyrate [cytosol] + L-lactate [extracellular] -> 2-hydroxybutyrate [extracellular] + L-lactate [cytosol] | several | - | SLC16A8 or SLC16A6 or SLC16A7 or SLC16A3 or SLC16A1 or SLC16A4 or SLC16A5 | 12739169 Closed in the default model.
MAR06038 | formate [extracellular] + L-lactate [cytosol] -> formate [cytosol] + L-lactate [extracellular] | several | - | SLC16A8 or SLC16A6 or SLC16A7 or SLC16A3 or SLC16A1 or SLC16A4 or SLC16A5 | 12739169 Closed in the default model.
MAR06037 | formate [cytosol] + propanoate [extracellular] -> formate [extracellular] + propanoate [cytosol] | several | - | SLC16A8 or SLC16A6 or SLC16A7 or SLC16A3 or SLC16A1 or SLC16A4 or SLC16A5 | 12739169 Closed in the default model.
MAR06041 | (R)-3-hydroxybutanoate [cytosol] + formate [extracellular] -> (R)-3-hydroxybutanoate [extracellular] + formate [cytosol] | several | - | SLC16A8 or SLC16A6 or SLC16A7 or SLC16A3 or SLC16A1 or SLC16A4 or SLC16A5 | 12739169 Closed in the default model.
MAR06040 | formate [cytosol] + retinoate [extracellular] -> formate [extracellular] + retinoate [cytosol] | several | - | SLC16A8 or SLC16A6 or SLC16A7 or SLC16A3 or SLC16A1 or SLC16A4 or SLC16A5 | 12739169 Closed in the default model.
MAR08721 | retinoate [cytosol] -> retinoate [extracellular] | several | - | - | - Closed in the default model.
MAR06013 | 2-hydroxybutyrate [cytosol] + retinoate [extracellular] -> 2-hydroxybutyrate [extracellular] + retinoate [cytosol] | several | - | SLC16A8 or SLC16A6 or SLC16A7 or SLC16A3 or SLC16A1 or SLC16A4 or SLC16A5 | 12739169 Closed in the default model.
MAR08722 | retinoate [cytosol] -> retinoate [endoplasmic reticulum] | several | - | - | -
MAR06020 | pyruvate [cytosol] + retinoate [extracellular] -> pyruvate [extracellular] + retinoate [cytosol] | several | - | SLC16A8 or SLC16A6 or SLC16A7 or SLC16A3 or SLC16A1 or SLC16A4 or SLC16A5 | 12739169 Closed in the default model.
MAR04928 | H+ [extracellular] + pyruvate [extracellular] -> H+ [cytosol] + pyruvate [cytosol] | several | - | SLC16A8 or SLC16A6 or SLC16A7 or SLC16A3 or SLC16A1 or SLC16A4 or SLC16A5 | 12739169, 18305372 Closed in the default model.
MAR04926 | H+ [cytosol] + pyruvate [cytosol] -> H+ [mitochondria] + pyruvate [mitochondria] | several | - | MPC1 or MPC2 or MPC1L | 12739169, 18305372
MAR05426 | acetoacetate [cytosol] + pyruvate [mitochondria] -> acetoacetate [mitochondria] + pyruvate [cytosol] | several | - | - | - Closed in the default model.
MAR04930 | H+ [cytosol] + pyruvate [cytosol] <-> H+ [peroxisome] + pyruvate [peroxisome] | several | - | SLC16A8 or SLC16A6 or SLC16A7 or SLC16A3 or SLC16A1 or SLC16A4 or SLC16A5 | 12739169, 18305372
MAR06017 | propanoate [cytosol] + pyruvate [extracellular] -> propanoate [extracellular] + pyruvate [cytosol] | several | - | SLC16A8 or SLC16A6 or SLC16A7 or SLC16A3 or SLC16A1 or SLC16A4 or SLC16A5 | 12739169 Closed in the default model.
MAR06042 | L-lactate [cytosol] + propanoate [extracellular] -> L-lactate [extracellular] + propanoate [cytosol] | several | - | SLC16A8 or SLC16A6 or SLC16A7 or SLC16A3 or SLC16A1 or SLC16A4 or SLC16A5 | 12739169 Closed in the default model.
MAR06050 | (R)-3-hydroxybutanoate [cytosol] + L-lactate [extracellular] -> (R)-3-hydroxybutanoate [extracellular] + L-lactate [cytosol] | several | - | SLC16A8 or SLC16A6 or SLC16A7 or SLC16A3 or SLC16A1 or SLC16A4 or SLC16A5 | 12739169 Closed in the default model.
MAR06049 | L-lactate [cytosol] + retinoate [extracellular] -> L-lactate [extracellular] + retinoate [cytosol] | several | - | SLC16A8 or SLC16A6 or SLC16A7 or SLC16A3 or SLC16A1 or SLC16A4 or SLC16A5 | 12739169 Closed in the default model.
MAR08515 | L-lactate [extracellular] + Na+ [extracellular] -> L-lactate [cytosol] + Na+ [cytosol] | several | - | SLC5A8 | - Closed in the default model.
MAR09622 | L-lactate [cytosol] + urate [extracellular] -> L-lactate [extracellular] + urate [cytosol] | several | - | SLC22A12 | -
Transport of 15-Keto-Prostaglandin F2A, Lactate Antiport | L-lactate [extracellular] + 15-Keto-Prostaglandin F2A [cytosol] <-> L-lactate [cytosol] + 15-Keto-Prostaglandin F2A [extracellular] | several | 3.1.1.4 | - | 11997326
MAR05411 | H+ [cytosol] + L-lactate [cytosol] <-> H+ [mitochondria] + L-lactate [mitochondria] | several | - | SLC16A1 | 12811560, 18305372
MAR03007 | H+ [cytosol] + L-lactate [cytosol] <-> H+ [peroxisome] + L-lactate [peroxisome] | several | - | SLC16A1 | 12739169, 18305372
Lactate Transport | L-lactate [peroxisome] -> L-lactate [cytosol] | several | - | - | 17173541 Closed in the default model.
Transport of L-Lactate via Diffusion, Mitochondrial | L-lactate [cytosol] -> L-lactate [mitochondria] | several | 2.3.1.21 | AQP9 | 12096044, 16126913, 9733774 Closed in the default model.
Transport of Prostaglandin A2, Lactate Antiport | L-lactate [extracellular] + prostaglandin A2 [cytosol] <-> L-lactate [cytosol] + prostaglandin A2 [extracellular] | several | - | - | 11997326
Transport of Prostaglandin E3, Lactate Antiport | L-lactate [extracellular] + prostaglandin E3 [cytosol] <-> L-lactate [cytosol] + prostaglandin E3 [extracellular] | several | - | - | 11997326
Transport of 6-Oxo-Prostaglandin F1Alpha, Lactate Antiport | 6-oxo-prostaglandin F1alpha [cytosol] + L-lactate [extracellular] <-> L-lactate [cytosol] + 6-oxo-prostaglandin F1alpha [extracellular] | several | - | - | 11997326
Transport of 15-Deoxy-Pgd2, Antiport with Lactate | 15-deoxy-PGD2 [cytosol] + L-lactate [extracellular] <-> L-lactate [cytosol] + 15-deoxy-PGD2 [extracellular] | several | - | - | 11997326
MAR06193 | glutathionyl-leukotriene C4 [cytosol] + HCO3- [cytosol] + prostaglandin E3 [extracellular] -> glutathionyl-leukotriene C4 [extracellular] + HCO3- [extracellular] + prostaglandin E3 [cytosol] | several | - | SLCO1B1 | 14579113, 11076396 Closed in the default model.
MAR06269 | prostaglandin E3 [cytosol] -> prostaglandin E3 [extracellular] | several | - | - | 12883891, 12856180, 11023036, 1554704, 18021224, 4553030, 793184, 8725559, 8781017, 12739169 Closed in the default model.
MAR06194 | HCO3- [cytosol] + prostaglandin E3 [extracellular] + S-glutathionyl-2-4-dinitrobenzene [cytosol] -> HCO3- [extracellular] + prostaglandin E3 [cytosol] + S-glutathionyl-2-4-dinitrobenzene [extracellular] | several | - | SLCO1B1 | 14579113, 11076396 Closed in the default model.
Transport of Prostaglandin E3, Intracellular | prostaglandin E3 [nucleus] <-> prostaglandin E3 [cytosol] | several | - | - | -
MAR06195 | HCO3- [cytosol] + prostaglandin E3 [extracellular] + S-glutathionyl-ethacrynic acid [cytosol] -> HCO3- [extracellular] + prostaglandin E3 [cytosol] + S-glutathionyl-ethacrynic acid [extracellular] | several | - | SLCO1B1 | 14579113, 11076396 Closed in the default model.
MAR06234 | GSH [cytosol] + HCO3- [cytosol] + prostaglandin E3 [extracellular] -> GSH [extracellular] + HCO3- [extracellular] + prostaglandin E3 [cytosol] | several | - | SLCO2A1 | 11076394, 11076396, 14579113 Closed in the default model.
MAR06166 | glutathionyl-leukotriene C4 [cytosol] + HCO3- [cytosol] + prostaglandin A2 [extracellular] -> glutathionyl-leukotriene C4 [extracellular] + HCO3- [extracellular] + prostaglandin A2 [cytosol] | several | - | SLCO1B1 | 14579113, 11076396 Closed in the default model.
MAR06260 | prostaglandin A2 [cytosol] -> prostaglandin A2 [extracellular] | several | - | - | 12883891, 12856180, 11023036, 1554704, 18021224, 4553030, 793184, 8725559, 8781017, 12739169 Closed in the default model.
MAR06167 | HCO3- [cytosol] + prostaglandin A2 [extracellular] + S-glutathionyl-2-4-dinitrobenzene [cytosol] -> HCO3- [extracellular] + prostaglandin A2 [cytosol] + S-glutathionyl-2-4-dinitrobenzene [extracellular] | several | - | SLCO1B1 | 14579113, 11076396 Closed in the default model.
MAR06168 | HCO3- [cytosol] + prostaglandin A2 [extracellular] + S-glutathionyl-ethacrynic acid [cytosol] -> HCO3- [extracellular] + prostaglandin A2 [cytosol] + S-glutathionyl-ethacrynic acid [extracellular] | several | - | SLCO1B1 | 14579113, 11076396 Closed in the default model.
MAR06225 | GSH [cytosol] + HCO3- [cytosol] + prostaglandin A2 [extracellular] -> GSH [extracellular] + HCO3- [extracellular] + prostaglandin A2 [cytosol] | several | - | SLCO2A1 | 11076394, 11076396, 14579113 Closed in the default model.
Transport of Prostaglandin J2, Lactate Antiport | L-lactate [extracellular] + prostaglandin J2 [cytosol] -> L-lactate [cytosol] + prostaglandin J2 [extracellular] | several | - | - | 11997326 Closed in the default model.
Transport of Prostaglandin J2, Diffusion | prostaglandin J2 [cytosol] <-> prostaglandin J2 [extracellular] | several | - | - | -
MAR05446 | ATP [cytosol] + H2O [cytosol] + urate [cytosol] -> ADP [cytosol] + H+ [cytosol] + Pi [cytosol] + urate [extracellular] | several | - | ABCC4 | 16586096
MAR09198 | urate [extracellular] -> urate [cytosol] | several | - | SLC2A9 | - Closed in the default model.
MAR06044 | propanoate [cytosol] + retinoate [extracellular] -> propanoate [extracellular] + retinoate [cytosol] | several | - | SLC16A8 or SLC16A6 or SLC16A7 or SLC16A3 or SLC16A1 or SLC16A4 or SLC16A5 | 12739169 Closed in the default model.
MAR06045 | (R)-3-hydroxybutanoate [cytosol] + propanoate [extracellular] -> (R)-3-hydroxybutanoate [extracellular] + propanoate [cytosol] | several | - | SLC16A8 or SLC16A6 or SLC16A7 or SLC16A3 or SLC16A1 or SLC16A4 or SLC16A5 | 12739169 Closed in the default model.
Propionate Transport, Diffusion | propanoate [cytosol] -> propanoate [mitochondria] | several | - | - | 8135845 Closed in the default model.
Propionate Transport, Diffusion | propanoate [extracellular] -> propanoate [cytosol] | several | - | - | 8135845 Closed in the default model.
Propionate Transport by Smct1 | Na+ [extracellular] + propanoate [extracellular] -> Na+ [cytosol] + propanoate [cytosol] | several | - | SLC5A8 | - Closed in the default model.
Pyruvate Transport by Smct1 | Na+ [extracellular] + pyruvate [extracellular] -> Na+ [cytosol] + pyruvate [cytosol] | several | - | SLC5A8 | - Closed in the default model.
MAR06035 | acetate [cytosol] + retinoate [extracellular] -> acetate [extracellular] + retinoate [cytosol] | several | - | SLC16A8 or SLC16A6 or SLC16A7 or SLC16A3 or SLC16A1 or SLC16A4 or SLC16A5 | 12739169 Closed in the default model.
MAR06053 | (R)-3-hydroxybutanoate [cytosol] + retinoate [extracellular] -> (R)-3-hydroxybutanoate [extracellular] + retinoate [cytosol] | several | - | SLC16A8 or SLC16A6 or SLC16A7 or SLC16A3 or SLC16A1 or SLC16A4 or SLC16A5 | 12739169 Closed in the default model.
MAR08670 | 2 chloride [extracellular] + formate [cytosol] -> 2 chloride [cytosol] + formate [extracellular] | several | - | SLC26A6 | -
MAR04944 | formate [cytosol] <-> formate [mitochondria] | several | - | SLC19A1 | 11300510, 16171773, 18288723, 3768436, 911815
MAR08871 | formate [cytosol] <-> formate [nucleus] | several | - | - | -
MAR04942 | formate [cytosol] <-> formate [endoplasmic reticulum] | several | - | SLC19A1 | 11300510, 16171773, 18288723, 3768436, 911815
MAR06052 | (R)-3-hydroxybutanoate [cytosol] + butyrate [extracellular] -> (R)-3-hydroxybutanoate [extracellular] + butyrate [cytosol] | several | - | SLC16A8 or SLC16A6 or SLC16A7 or SLC16A3 or SLC16A1 or SLC16A4 or SLC16A5 | 12739169 Closed in the default model.
MAR05292 | acetate [cytosol] <-> acetate [mitochondria] | several | - | SLC16A12 or SLC16A9 or SLC16A13 | 11004451, 911815
MAR08496 | acetate [cytosol] <-> acetate [Golgi apparatus] | several | - | SLC16A12 or SLC16A9 or SLC16A13 | -
Acetate Mitochondrial Transport via Proton Symport | acetate [cytosol] + H+ [cytosol] -> acetate [mitochondria] + H+ [mitochondria] | several | 2.1.1.4 | - | 10198029, 15755952 Closed in the default model.
MAR06532 | 2 chloride [extracellular] + HCO3- [cytosol] -> 2 chloride [cytosol] + HCO3- [extracellular] | several | - | SLC4A8 or SLC4A10 or SLC26A6 | -
MAR06534 | chloride [extracellular] + 2 HCO3- [cytosol] -> chloride [cytosol] + 2 HCO3- [extracellular] | several | - | SLC26A8 or SLC26A7 or SLC26A2 or SLC26A9 | - Closed in the default model.
MAR08671 | chloride [extracellular] + 2 iodide [cytosol] -> chloride [cytosol] + 2 iodide [extracellular] | several | - | SLC26A4 | -
MAR06989 | iodide [extracellular] + Na+ [extracellular] -> iodide [cytosol] + Na+ [cytosol] | several | - | SLC5A5 | -
MAR07739 | iodide [cytosol] -> iodide [extracellular] | several | - | SLC5A8 | - Closed in the default model.
MAR08924 | iodide [extracellular] + 2 Na+ [extracellular] -> iodide [cytosol] + 2 Na+ [cytosol] | several | - | SLC5A5 | -
MAR06990 | iodide [cytosol] <-> iodide [endoplasmic reticulum] | several | - | - | -
MAR09591 | alanine [extracellular] + chloride [extracellular] + 2 Na+ [extracellular] -> alanine [cytosol] + chloride [cytosol] + 2 Na+ [cytosol] | several | - | SLC6A9 or SLC6A14 | - Closed in the default model.
MAR05458 | alanine [cytosol] + glycine [extracellular] <-> alanine [extracellular] + glycine [cytosol] | several | - | SLC7A5 or SLC7A10 or SLC3A2 | 14770309, 14770310
MAR05077 | alanine [extracellular] -> alanine [cytosol] | several | - | (SLC7A8 and SLC3A2) or SLC7A2 or SLC7A5 or SLC36A1 or SLC7A10 or SLC7A1 or SLC43A1 or SLC7A7 or SLC7A3 or SLC43A2 | 12930836, 16288981, 911815, 10049700, 10574970, 11389679, 11557028, 11564694, 12824232, 14574404 Closed in the default model.
MAR05473 | alanine [cytosol] + glutamine [extracellular] <-> alanine [extracellular] + glutamine [cytosol] | several | - | SLC7A5 or SLC7A10 or SLC3A2 | 14770309, 14770310
MAR05305 | alanine [extracellular] + Na+ [extracellular] -> alanine [cytosol] + Na+ [cytosol] | several | - | SLC7A2 or SLC6A15 or SLC1A5 or SLC38A1 or SLC1A4 or SLC38A2 or SLC38A4 or SLC7A1 or SLC7A3 or SLC6A19 or SLC6A14 | 12845534, 10823827, 11452978, 15632147 Closed in the default model.
MAR05474 | alanine [cytosol] + serine [extracellular] <-> alanine [extracellular] + serine [cytosol] | several | - | SLC7A5 | 14770309, 14770310
MAR05307 | alanine [extracellular] + H+ [cytosol] + 2 Na+ [extracellular] -> alanine [cytosol] + H+ [extracellular] + 2 Na+ [cytosol] | several | - | SLC38A5 or SLC38A3 | - Closed in the default model.
MAR05475 | alanine [cytosol] + methionine [extracellular] <-> alanine [extracellular] + methionine [cytosol] | several | - | SLC7A5 | 14770309, 14770310
MAR05476 | alanine [cytosol] + tryptophan [extracellular] <-> alanine [extracellular] + tryptophan [cytosol] | several | - | SLC7A5 | 14770309, 14770310
MAR05477 | alanine [cytosol] + phenylalanine [extracellular] <-> alanine [extracellular] + phenylalanine [cytosol] | several | - | SLC7A5 | 14770309, 14770310
MAR05478 | alanine [cytosol] + tyrosine [extracellular] <-> alanine [extracellular] + tyrosine [cytosol] | several | - | SLC7A5 | 14770309, 14770310
MAR05479 | alanine [cytosol] + cysteine [extracellular] <-> alanine [extracellular] + cysteine [cytosol] | several | - | SLC7A5 | 14770309, 14770310
MAR05480 | alanine [cytosol] + leucine [extracellular] <-> alanine [extracellular] + leucine [cytosol] | several | - | SLC7A5 | 14770309, 14770310
MAR05481 | alanine [cytosol] + proline [extracellular] <-> alanine [extracellular] + proline [cytosol] | several | - | SLC7A5 | 14770309, 14770310
MAR05482 | alanine [cytosol] + asparagine [extracellular] <-> alanine [extracellular] + asparagine [cytosol] | several | - | SLC7A5 | 14770309, 14770310
MAR05483 | alanine [cytosol] + valine [extracellular] <-> alanine [extracellular] + valine [cytosol] | several | - | SLC7A5 | 14770309, 14770310
MAR05484 | alanine [cytosol] + threonine [extracellular] <-> alanine [extracellular] + threonine [cytosol] | several | - | SLC7A5 | 14770309, 14770310
MAR05485 | alanine [cytosol] + homoserine [extracellular] <-> alanine [extracellular] + homoserine [cytosol] | several | - | SLC7A5 | 14770309, 14770310
MAR05486 | alanine [cytosol] + isoleucine [extracellular] <-> alanine [extracellular] + isoleucine [cytosol] | several | - | SLC7A5 | 14770309, 14770310
MAR05602 | alanine [extracellular] + glycine [cytosol] + Na+ [extracellular] -> alanine [cytosol] + glycine [extracellular] + Na+ [cytosol] | several | - | SLC7A6 or SLC7A5 | 14770309, 14770310
MAR05587 | alanine [cytosol] + glycine [extracellular] + Na+ [extracellular] -> alanine [extracellular] + glycine [cytosol] + Na+ [cytosol] | several | - | SLC7A6 or SLC7A5 | 14770309, 14770310
MAR05603 | alanine [extracellular] + glutamine [cytosol] + Na+ [extracellular] -> alanine [cytosol] + glutamine [extracellular] + Na+ [cytosol] | several | - | SLC7A6 or SLC1A5 | 14770309, 14770310
MAR05618 | alanine [cytosol] + glutamine [extracellular] + Na+ [extracellular] -> alanine [extracellular] + glutamine [cytosol] + Na+ [cytosol] | several | - | SLC7A6 or SLC1A5 | 14770309, 14770310
MAR05604 | alanine [extracellular] + Na+ [extracellular] + serine [cytosol] -> alanine [cytosol] + Na+ [cytosol] + serine [extracellular] | several | - | SLC7A6 or SLC1A5 or SLC1A4 | 14770309, 14770310
MAR05633 | alanine [cytosol] + Na+ [extracellular] + serine [extracellular] -> alanine [extracellular] + Na+ [cytosol] + serine [cytosol] | several | - | SLC7A6 or SLC1A5 or SLC1A4 | 14770309, 14770310
MAR05605 | alanine [extracellular] + methionine [cytosol] + Na+ [extracellular] -> alanine [cytosol] + methionine [extracellular] + Na+ [cytosol] | several | - | SLC7A6 or SLC7A5 | 14770309, 14770310
MAR05648 | alanine [cytosol] + methionine [extracellular] + Na+ [extracellular] -> alanine [extracellular] + methionine [cytosol] + Na+ [cytosol] | several | - | SLC7A6 or SLC7A5 | 14770309, 14770310
MAR05606 | alanine [extracellular] + Na+ [extracellular] + tryptophan [cytosol] -> alanine [cytosol] + Na+ [cytosol] + tryptophan [extracellular] | several | - | SLC7A6 or SLC7A5 | 14770309, 14770310
MAR05663 | alanine [cytosol] + Na+ [extracellular] + tryptophan [extracellular] -> alanine [extracellular] + Na+ [cytosol] + tryptophan [cytosol] | several | - | SLC7A6 or SLC7A5 | 14770309, 14770310
MAR05607 | alanine [extracellular] + Na+ [extracellular] + phenylalanine [cytosol] -> alanine [cytosol] + Na+ [cytosol] + phenylalanine [extracellular] | several | - | SLC7A6 or SLC7A5 | 14770309, 14770310
MAR05678 | alanine [cytosol] + Na+ [extracellular] + phenylalanine [extracellular] -> alanine [extracellular] + Na+ [cytosol] + phenylalanine [cytosol] | several | - | SLC7A6 | 14770309, 14770310
MAR05608 | alanine [extracellular] + Na+ [extracellular] + tyrosine [cytosol] -> alanine [cytosol] + Na+ [cytosol] + tyrosine [extracellular] | several | - | SLC7A6 or SLC7A5 | 14770309, 14770310
MAR05693 | alanine [cytosol] + Na+ [extracellular] + tyrosine [extracellular] -> alanine [extracellular] + Na+ [cytosol] + tyrosine [cytosol] | several | - | SLC7A6 | 14770309, 14770310
MAR05609 | alanine [extracellular] + cysteine [cytosol] + Na+ [extracellular] -> alanine [cytosol] + cysteine [extracellular] + Na+ [cytosol] | several | - | SLC7A6 or SLC1A5 or SLC1A4 | 14770309, 14770310
MAR05708 | alanine [cytosol] + cysteine [extracellular] + Na+ [extracellular] -> alanine [extracellular] + cysteine [cytosol] + Na+ [cytosol] | several | - | SLC7A6 or SLC1A5 or SLC1A4 | 14770309, 14770310
MAR05610 | alanine [extracellular] + leucine [cytosol] + Na+ [extracellular] -> alanine [cytosol] + leucine [extracellular] + Na+ [cytosol] | several | - | SLC7A6 or SLC7A5 | 14770309, 14770310
MAR05723 | alanine [cytosol] + leucine [extracellular] + Na+ [extracellular] -> alanine [extracellular] + leucine [cytosol] + Na+ [cytosol] | several | - | SLC7A6 | 14770309, 14770310
MAR05611 | alanine [extracellular] + Na+ [extracellular] + proline [cytosol] -> alanine [cytosol] + Na+ [cytosol] + proline [extracellular] | several | - | SLC7A6 or SLC7A5 | 14770309, 14770310
MAR05738 | alanine [cytosol] + Na+ [extracellular] + proline [extracellular] -> alanine [extracellular] + Na+ [cytosol] + proline [cytosol] | several | - | SLC7A6 | 14770309, 14770310
MAR05612 | alanine [extracellular] + asparagine [cytosol] + Na+ [extracellular] -> alanine [cytosol] + asparagine [extracellular] + Na+ [cytosol] | several | - | SLC7A6 or SLC1A5 | 14770309, 14770310
MAR05753 | alanine [cytosol] + asparagine [extracellular] + Na+ [extracellular] -> alanine [extracellular] + asparagine [cytosol] + Na+ [cytosol] | several | - | SLC7A6 or SLC1A5 | 14770309, 14770310
MAR05613 | alanine [extracellular] + Na+ [extracellular] + valine [cytosol] -> alanine [cytosol] + Na+ [cytosol] + valine [extracellular] | several | - | SLC7A6 or SLC7A5 | 14770309, 14770310
MAR05768 | alanine [cytosol] + Na+ [extracellular] + valine [extracellular] -> alanine [extracellular] + Na+ [cytosol] + valine [cytosol] | several | - | SLC7A6 | 14770309, 14770310
MAR05614 | alanine [extracellular] + Na+ [extracellular] + threonine [cytosol] -> alanine [cytosol] + Na+ [cytosol] + threonine [extracellular] | several | - | SLC7A6 or SLC1A5 or SLC1A4 | 14770309, 14770310
MAR05783 | alanine [cytosol] + Na+ [extracellular] + threonine [extracellular] -> alanine [extracellular] + Na+ [cytosol] + threonine [cytosol] | several | - | SLC7A6 or SLC1A5 or SLC1A4 | 14770309, 14770310
MAR05615 | alanine [extracellular] + homoserine [cytosol] + Na+ [extracellular] -> alanine [cytosol] + homoserine [extracellular] + Na+ [cytosol] | several | - | SLC7A6 or SLC7A5 | 14770309, 14770310
MAR05798 | alanine [cytosol] + homoserine [extracellular] + Na+ [extracellular] -> alanine [extracellular] + homoserine [cytosol] + Na+ [cytosol] | several | - | SLC7A6 | 14770309, 14770310
MAR05616 | alanine [extracellular] + isoleucine [cytosol] + Na+ [extracellular] -> alanine [cytosol] + isoleucine [extracellular] + Na+ [cytosol] | several | - | SLC7A6 or SLC7A5 | 14770309, 14770310
MAR05813 | alanine [cytosol] + isoleucine [extracellular] + Na+ [extracellular] -> alanine [extracellular] + isoleucine [cytosol] + Na+ [cytosol] | several | - | SLC7A6 | 14770309, 14770310
MAR05832 | alanine [extracellular] + lysine [cytosol] + Na+ [extracellular] -> alanine [cytosol] + lysine [extracellular] + Na+ [cytosol] | several | - | SLC7A6 | 14770309, 14770310
MAR05908 | alanine [cytosol] + lysine [extracellular] -> alanine [extracellular] + lysine [cytosol] | several | - | SLC7A9 and SLC7A6 and SLC3A1 | 14770309, 14770310 Closed in the default model.
MAR05833 | alanine [extracellular] + arginine [cytosol] + Na+ [extracellular] -> alanine [cytosol] + arginine [extracellular] + Na+ [cytosol] | several | - | SLC7A6 | 14770309, 14770310
MAR05924 | alanine [cytosol] + arginine [extracellular] -> alanine [extracellular] + arginine [cytosol] | several | - | SLC7A9 and SLC7A6 and SLC3A1 | 14770309, 14770310 Closed in the default model.
MAR05834 | alanine [extracellular] + Na+ [extracellular] + ornithine [cytosol] -> alanine [cytosol] + Na+ [cytosol] + ornithine [extracellular] | several | - | SLC7A6 | 14770309, 14770310
MAR05940 | alanine [cytosol] + ornithine [extracellular] -> alanine [extracellular] + ornithine [cytosol] | several | - | SLC7A9 and SLC7A6 and SLC3A1 | 14770309, 14770310 Closed in the default model.
MAR05835 | alanine [extracellular] + histidine [cytosol] + Na+ [extracellular] -> alanine [cytosol] + histidine [extracellular] + Na+ [cytosol] | several | - | SLC7A6 | 14770309, 14770310
MAR05956 | alanine [cytosol] + histidine [extracellular] -> alanine [extracellular] + histidine [cytosol] | several | - | SLC7A9 and SLC7A6 and SLC3A1 | 14770309, 14770310 Closed in the default model.
MAR05836 | alanine [extracellular] + citrulline [cytosol] + Na+ [extracellular] -> alanine [cytosol] + citrulline [extracellular] + Na+ [cytosol] | several | - | SLC7A6 | 14770309, 14770310
MAR05972 | alanine [cytosol] + citrulline [extracellular] -> alanine [extracellular] + citrulline [cytosol] | several | - | SLC7A9 and SLC7A6 and SLC3A1 | 14770309, 14770310 Closed in the default model.
MAR06372 | alanine [extracellular] + H+ [extracellular] -> alanine [cytosol] + H+ [cytosol] | several | - | SLC36A1 or SLC36A4 or SLC36A3 or SLC36A2 | 12748860 Closed in the default model.
MAR05113 | alanine [cytosol] -> alanine [mitochondria] | several | - | SFXN1 | 30442778
MAR04790 | alanine [cytosol] -> alanine [peroxisome] | several | - | - | - Closed in the default model.
L-Alanine Reversible Transport via Proton Symport, Lysosomal | alanine [lysosome] + H+ [lysosome] <-> alanine [cytosol] + H+ [cytosol] | several | - | SLC36A1 | 11390972, 11959859
Transport of L-Cystine in Exchange of L-Alanine by B0, +At Transporter | alanine [cytosol] + cystine [extracellular] -> alanine [extracellular] + cystine [cytosol] | several | - | SLC7A9 and SLC3A1 | 10958334, 19184091, 18195088, 11546643 Closed in the default model.
MAR09605 | alanine [extracellular] + H+ [cytosol] + Na+ [extracellular] -> alanine [cytosol] + H+ [extracellular] + Na+ [cytosol] | several | - | SLC38A5 | -
Transport of Alanine by Y+Lat1 Or Y+Lat2 with Symporter of H | alanine [extracellular] + arginine [cytosol] + H+ [extracellular] -> alanine [cytosol] + arginine [extracellular] + H+ [cytosol] | several | - | (SLC7A6 and SLC3A2) or (SLC7A7 and SLC3A2) | 11546643, 18195088
MAR05068 | arginine [extracellular] -> arginine [cytosol] | several | - | SLC7A2 or SLC38A4 or SLC7A1 or SLC7A3 | 17466261, 7718542, 10049700, 10072483, 10391915, 10574970, 11004451, 11311135, 11389679, 11557028, 11564694, 11742812, 11827462, 12117417, 12824232, 14574404, 14770310, 7690540, 9751058, 9759917, 12883891, 16288981, 1904693, 4424190, 6432599, 9868191, 15465786, 16082501 Closed in the default model.
MAR05578 | arginine [cytosol] + lysine [extracellular] <-> arginine [extracellular] + lysine [cytosol] | several | - | SLC7A6 or SLC7A5 or SLC3A2 | 14770309, 14770310
MAR05582 | arginine [cytosol] + ornithine [extracellular] <-> arginine [extracellular] + ornithine [cytosol] | several | - | SLC7A6 or SLC7A5 | 14770309, 14770310
MAR05583 | arginine [cytosol] + histidine [extracellular] <-> arginine [extracellular] + histidine [cytosol] | several | - | SLC7A6 or SLC7A5 | 14770309, 14770310
MAR05584 | arginine [cytosol] + citrulline [extracellular] <-> arginine [extracellular] + citrulline [cytosol] | several | - | SLC7A6 or SLC7A5 | 14770309, 14770310
MAR05923 | arginine [extracellular] + glycine [cytosol] -> arginine [cytosol] + glycine [extracellular] | several | - | SLC7A9 and SLC7A6 and SLC3A1 | 14770309, 14770310 Closed in the default model.
MAR05828 | arginine [cytosol] + glycine [extracellular] + Na+ [extracellular] -> arginine [extracellular] + glycine [cytosol] + Na+ [cytosol] | several | - | SLC7A6 | 14770309, 14770310
MAR05925 | arginine [extracellular] + glutamine [cytosol] -> arginine [cytosol] + glutamine [extracellular] | several | - | SLC7A9 and SLC7A6 and SLC3A1 | 14770309, 14770310 Closed in the default model.
MAR05838 | arginine [cytosol] + glutamine [extracellular] + Na+ [extracellular] -> arginine [extracellular] + glutamine [cytosol] + Na+ [cytosol] | several | - | SLC7A6 | 14770309, 14770310
MAR05926 | arginine [extracellular] + serine [cytosol] -> arginine [cytosol] + serine [extracellular] | several | - | SLC7A9 and SLC7A6 and SLC3A1 | 14770309, 14770310 Closed in the default model.
MAR05843 | arginine [cytosol] + Na+ [extracellular] + serine [extracellular] -> arginine [extracellular] + Na+ [cytosol] + serine [cytosol] | several | - | SLC7A6 | 14770309, 14770310
MAR05927 | arginine [extracellular] + methionine [cytosol] -> arginine [cytosol] + methionine [extracellular] | several | - | SLC7A9 and SLC7A6 and SLC3A1 | 14770309, 14770310 Closed in the default model.
MAR05848 | arginine [cytosol] + methionine [extracellular] + Na+ [extracellular] -> arginine [extracellular] + methionine [cytosol] + Na+ [cytosol] | several | - | SLC7A6 | 14770309, 14770310
MAR05928 | arginine [extracellular] + tryptophan [cytosol] -> arginine [cytosol] + tryptophan [extracellular] | several | - | SLC7A9 and SLC7A6 and SLC3A1 | 14770309, 14770310 Closed in the default model.
MAR05853 | arginine [cytosol] + Na+ [extracellular] + tryptophan [extracellular] -> arginine [extracellular] + Na+ [cytosol] + tryptophan [cytosol] | several | - | SLC7A6 | 14770309, 14770310
MAR05929 | arginine [extracellular] + phenylalanine [cytosol] -> arginine [cytosol] + phenylalanine [extracellular] | several | - | SLC7A9 and SLC7A6 and SLC3A1 | 14770309, 14770310 Closed in the default model.
MAR05858 | arginine [cytosol] + Na+ [extracellular] + phenylalanine [extracellular] -> arginine [extracellular] + Na+ [cytosol] + phenylalanine [cytosol] | several | - | SLC7A6 | 14770309, 14770310
MAR05930 | arginine [extracellular] + tyrosine [cytosol] -> arginine [cytosol] + tyrosine [extracellular] | several | - | SLC7A9 and SLC7A6 and SLC3A1 | 14770309, 14770310 Closed in the default model.
MAR05863 | arginine [cytosol] + Na+ [extracellular] + tyrosine [extracellular] -> arginine [extracellular] + Na+ [cytosol] + tyrosine [cytosol] | several | - | SLC7A6 | 14770309, 14770310
MAR05931 | arginine [extracellular] + cysteine [cytosol] -> arginine [cytosol] + cysteine [extracellular] | several | - | SLC7A9 and SLC7A6 and SLC3A1 | 14770309, 14770310 Closed in the default model.
MAR05868 | arginine [cytosol] + cysteine [extracellular] + Na+ [extracellular] -> arginine [extracellular] + cysteine [cytosol] + Na+ [cytosol] | several | - | SLC7A6 | 14770309, 14770310
MAR05932 | arginine [extracellular] + leucine [cytosol] -> arginine [cytosol] + leucine [extracellular] | several | - | SLC7A9 and SLC7A6 and SLC3A1 | 14770309, 14770310 Closed in the default model.
MAR05873 | arginine [cytosol] + leucine [extracellular] + Na+ [extracellular] -> arginine [extracellular] + leucine [cytosol] + Na+ [cytosol] | several | - | SLC7A6 or SLC7A7 or SLC3A2 | 14770309, 14770310 Closed in the default model.
MAR05933 | arginine [extracellular] + proline [cytosol] -> arginine [cytosol] + proline [extracellular] | several | - | SLC7A9 and SLC7A6 and SLC3A1 | 14770309, 14770310 Closed in the default model.
MAR05878 | arginine [cytosol] + Na+ [extracellular] + proline [extracellular] -> arginine [extracellular] + Na+ [cytosol] + proline [cytosol] | several | - | SLC7A6 | 14770309, 14770310
MAR05934 | arginine [extracellular] + asparagine [cytosol] -> arginine [cytosol] + asparagine [extracellular] | several | - | SLC7A9 and SLC7A6 and SLC3A1 | 14770309, 14770310 Closed in the default model.
MAR05883 | arginine [cytosol] + asparagine [extracellular] + Na+ [extracellular] -> arginine [extracellular] + asparagine [cytosol] + Na+ [cytosol] | several | - | SLC7A6 | 14770309, 14770310
MAR05935 | arginine [extracellular] + valine [cytosol] -> arginine [cytosol] + valine [extracellular] | several | - | SLC7A9 and SLC7A6 and SLC3A1 | 14770309, 14770310 Closed in the default model.
MAR05888 | arginine [cytosol] + Na+ [extracellular] + valine [extracellular] -> arginine [extracellular] + Na+ [cytosol] + valine [cytosol] | several | - | SLC7A6 | 14770309, 14770310
MAR05936 | arginine [extracellular] + threonine [cytosol] -> arginine [cytosol] + threonine [extracellular] | several | - | SLC7A9 and SLC7A6 and SLC3A1 | 14770309, 14770310 Closed in the default model.
MAR05893 | arginine [cytosol] + Na+ [extracellular] + threonine [extracellular] -> arginine [extracellular] + Na+ [cytosol] + threonine [cytosol] | several | - | SLC7A6 | 14770309, 14770310
MAR05937 | arginine [extracellular] + homoserine [cytosol] -> arginine [cytosol] + homoserine [extracellular] | several | - | SLC7A9 and SLC7A6 and SLC3A1 | 14770309, 14770310 Closed in the default model.
MAR05898 | arginine [cytosol] + homoserine [extracellular] + Na+ [extracellular] -> arginine [extracellular] + homoserine [cytosol] + Na+ [cytosol] | several | - | SLC7A6 | 14770309, 14770310
MAR05938 | arginine [extracellular] + isoleucine [cytosol] -> arginine [cytosol] + isoleucine [extracellular] | several | - | SLC7A9 and SLC7A6 and SLC3A1 | 14770309, 14770310 Closed in the default model.

Subsystem: Transport reactions